698957.3 (emmamglass/bacterialvaginosis_interactions): Drug metabolism - other enzymes
Organism: Gardnerella vaginalis 1500E
6 reactions and 5 genes.
The model file names no subsystems; reactions are grouped by the subsystem or pathway that their identifiers have in BiGG, VMH, KEGG or MetaCyc, so a group may be only a fragment of its pathway.
The model names genes by KEGG entries, such as gva:HMPREF0424_1133. These are probably homologs, not this organism's own genes.

reaction | equation | compartment | EC | gene rule | PMID
6-Methylthiopurine 5'-Monophosphate Ribonucleotide:Diphosphate Phospho-D-Ribosyltransferase | 6-Methylmercaptopurine + PRPP <-> 6-Methylthioinosine-5'-monophosphate + PPi + H+ | cytosol | 2.4.2.8 | gva:HMPREF0424_1133 | -
6-Thioinosine 5'-Monophosphate:Diphosphate Phospho-D-Ribosyltransferase | Mercaptopurine + PRPP <-> 6-Thioinosine 5'-monophosphate + PPi + H+ | cytosol | 2.4.2.8 | gva:HMPREF0424_1133 | -
6-thioinosine 5'-monophosphate:NAD+ oxidoreductase | H2O + NAD + 6-Thioinosine 5'-monophosphate <-> 6-Thioxanthine 5'-monophosphate + NADH + H+ | cytosol | 1.1.1.205 | gva:HMPREF0424_0814 or gvg:HMPREF0421_20943 | -
6-Thioxanthine 5'-Monophosphate:L-Glutamine Amido-Ligase (Amp-Forming) | H2O + ATP + L-Glutamine + 6-Thioxanthine 5'-monophosphate <-> 6-Thioguanosine monophosphate + PPi + AMP + L-Glutamate + 3 H+ | cytosol | 6.3.5.2 | gva:HMPREF0424_0626 | -
6-Thioguanosine Monophosphate:Diphosphate Phospho-D-Ribosyltransferase | Thioguanine + PRPP <-> 6-Thioguanosine monophosphate + PPi + H+ | cytosol | 2.4.2.8 | gva:HMPREF0424_1133 | -
5-fluorouridine:phosphate alpha-D-ribosyltransferase | 5-FU + Ribose 1-phosphate -> 5-Fluorouridine + Phosphate | cytosol | 2.4.2.3 | atm:ANT_25940 | -